Pathway: One carbon pool by folate - Corynebacterium pseudotuberculosis FRC41
KEGG pathway cpu00670
Organism: Corynebacterium pseudotuberculosis FRC41 (Prokaryotes > Bacteria > Actinomycetota > Corynebacterium)
Derived from the reference map by orthology, which does not show that the pathway is active here.
Class: Metabolism > Metabolism of cofactors and vitamins

## C1-unit interconversion, prokaryotes (module M00140, complete in this genome)
(1) Tetrahydrofolate <=> 5,10-Methylenetetrahydrofolate. 5,10-Methylenetetrahydrofolate + Glycine + H2O <=> Tetrahydrofolate + L-Serine (R00945, EC 2.1.2.1). Catalysed by glycine hydroxymethyltransferase: CPFRC_03660.
(2) 5,10-Methylenetetrahydrofolate <=> 5,10-Methenyltetrahydrofolate. 5,10-Methylenetetrahydrofolate + NADP+ <=> 5,10-Methenyltetrahydrofolate + NADPH (R01220, EC 1.5.1.5). Catalysed by methylenetetrahydrofolate dehydrogenase (NADP+) / methenyltetrahydrofolate cyclohydrolase: CPFRC_02265.
(3) 5,10-Methenyltetrahydrofolate <=> 10-Formyltetrahydrofolate. 5,10-Methenyltetrahydrofolate + H2O <=> 10-Formyltetrahydrofolate + H+ (R01655, EC 3.5.4.9). Catalysed by methylenetetrahydrofolate dehydrogenase (NADP+) / methenyltetrahydrofolate cyclohydrolase: CPFRC_02265.
(4) 10-Formyltetrahydrofolate <=> Tetrahydrofolate. Tetrahydrofolate + Formate + ATP <=> ADP + Orthophosphate + 10-Formyltetrahydrofolate (R00943, EC 6.3.4.3). Catalysed by formate--tetrahydrofolate ligase: CPFRC_05255.

## Betaine biosynthesis, choline => betaine (module M00555, complete in this genome)
(1) Choline => Betaine aldehyde. Choline + Acceptor <=> Betaine aldehyde + Reduced acceptor (R01025, EC 1.1.99.1). Catalysed by choline dehydrogenase: betA (CPFRC_09035).
(2) Betaine aldehyde => Betaine. Betaine aldehyde + NAD+ + H2O <=> Betaine + NADH + 2 H+ (R02565, EC 1.2.1.8). Catalysed by betaine-aldehyde dehydrogenase: CPFRC_09025. Alternatively: Betaine aldehyde + NADP+ + H2O <=> Betaine + NADPH + 2 H+ (R02566, EC 1.2.1.8). Catalysed by betaine-aldehyde dehydrogenase: CPFRC_09025.

## Methionine degradation (module M00035, partly present)
(1) L-Methionine => S-Adenosyl-L-methionine. Orthophosphate + Diphosphate + S-Adenosyl-L-methionine <=> ATP + L-Methionine + H2O (R00177, EC 2.5.1.6). Catalysed by S-adenosylmethionine synthetase: CPFRC_05660.
(2) S-Adenosyl-L-methionine => S-Adenosyl-L-homocysteine. Reaction R04858. No gene is listed for this step.
(3) S-Adenosyl-L-homocysteine => L-Homocysteine. S-Adenosyl-L-homocysteine + H2O <=> Adenosine + L-Homocysteine (R00192, EC 3.13.2.1). Catalysed by adenosylhomocysteinase: CPFRC_02585.
(4) L-Serine + L-Homocysteine => L-Cystathionine. L-Serine + L-Homocysteine <=> L-Cystathionine + H2O (R01290, EC 4.2.1.22). Catalysed by cystathionine beta-synthase: CPFRC_03115.

## Further reactions
* 5-Methyltetrahydrofolate <=> Tetrahydrofolate. 5-Methyltetrahydrofolate + L-Homocysteine <=> Tetrahydrofolate + L-Methionine (R00946, EC 2.1.1.13). Catalysed by 5-methyltetrahydrofolate--homocysteine methyltransferase: metH (CPFRC_05285).
* Tetrahydrofolate <=> 5,10-Methylenetetrahydrofolate. [Protein]-S8-aminomethyldihydrolipoyllysine + Tetrahydrofolate <=> Dihydrolipoylprotein + 5,10-Methylenetetrahydrofolate + Ammonia (R04125, EC 2.1.2.10). Catalysed by glycine cleavage system T protein (aminomethyltransferase): gcvT (CPFRC_07245).
* 5,10-Methylenetetrahydrofolate <=> Dihydrofolate. dUMP + 5,10-Methylenetetrahydrofolate <=> Dihydrofolate + dTMP (R02101, EC 2.1.1.45). Catalysed by thymidylate synthase: CPFRC_03185.
* Dihydrofolate <=> Tetrahydrofolate. Tetrahydrofolate + NAD+ <=> Dihydrofolate + NADH + H+ (R00936, EC 1.5.1.3). Catalysed by dihydrofolate reductase: CPFRC_03180.
* Dihydrofolate <=> Tetrahydrofolate. Tetrahydrofolate + NADP+ <=> Dihydrofolate + NADPH + H+ (R00939, EC 1.5.1.3). Catalysed by dihydrofolate reductase: CPFRC_03180.
* 5,10-Methylenetetrahydrofolate <=> Tetrahydrofolate. 5,10-Methylenetetrahydrofolate + dUMP + NADPH + H+ <=> Tetrahydrofolate + dTMP + NADP+ (R06613, EC 2.1.1.148). Catalysed by thymidylate synthase (FAD): CPFRC_06395.
* 5,10-Methylenetetrahydrofolate => 5-Methyltetrahydrofolate. 5-Methyltetrahydrofolate + NAD+ <=> 5,10-Methylenetetrahydrofolate + NADH + H+ (R07168, EC 1.5.1.54). Catalysed by methylenetetrahydrofolate reductase (NADH): CPFRC_07095.
* 5,10-Methenyltetrahydrofolate => Folinic acid. Folinic acid <=> 5,10-Methenyltetrahydrofolate + H2O (R02300, EC 2.1.2.10). Catalysed by glycine cleavage system T protein (aminomethyltransferase): gcvT.
* Folinic acid => 5,10-Methenyltetrahydrofolate. ATP + Folinic acid + H+ <=> ADP + Orthophosphate + 5,10-Methenyltetrahydrofolate (R02301, EC 6.3.3.2). Catalysed by 5-formyltetrahydrofolate cyclo-ligase: CPFRC_03355.
* 5,10-Methenyltetrahydrofolate => Tetrahydrofolate. 5'-Phosphoribosylglycinamide + 5,10-Methenyltetrahydrofolate + H2O <=> 5'-Phosphoribosyl-N-formylglycinamide + Tetrahydrofolate (R04326, EC 2.1.2.2). Catalysed by phosphoribosylglycinamide formyltransferase 1: CPFRC_03245.
* 10-Formyltetrahydrofolate <=> Tetrahydrofolate. 10-Formyltetrahydrofolate + 5'-Phosphoribosylglycinamide <=> Tetrahydrofolate + 5'-Phosphoribosyl-N-formylglycinamide (R04325, EC 2.1.2.2). Catalysed by phosphoribosylglycinamide formyltransferase 1: CPFRC_03245.
* 10-Formyltetrahydrofolate <=> Tetrahydrofolate. 10-Formyltetrahydrofolate + 1-(5'-Phosphoribosyl)-5-amino-4-imidazolecarboxamide <=> Tetrahydrofolate + 1-(5'-Phosphoribosyl)-5-formamido-4-imidazolecarboxamide (R04560, EC 2.1.2.3). Catalysed by phosphoribosylaminoimidazolecarboxamide formyltransferase / IMP cyclohydrolase: purH (CPFRC_03250).
* Folate => Tetrahydrofolate. Tetrahydrofolate + 2 NAD+ <=> Folate + 2 NADH + 2 H+ (R00937, EC 1.5.1.3). Catalysed by dihydrofolate reductase: CPFRC_03180.
* Folate => Tetrahydrofolate. Tetrahydrofolate + 2 NADP+ <=> Folate + 2 NADPH + 2 H+ (R00940, EC 1.5.1.3). Catalysed by dihydrofolate reductase: CPFRC_03180.
* Folate <=> Dihydrofolate. Dihydrofolate + NAD+ <=> Folate + NADH + H+ (R02235, EC 1.5.1.3). Catalysed by dihydrofolate reductase: CPFRC_03180.
* Folate <=> Dihydrofolate. Dihydrofolate + NADP+ <=> Folate + NADPH + H+ (R02236, EC 1.5.1.3). Catalysed by dihydrofolate reductase: CPFRC_03180.

## Other genes on the map
* gcvP (CPFRC_07240): aminomethyl-transferring glycine dehydrogenase [K00281; EC 1.4.4.2]
* lpdA (CPFRC_01235): dihydrolipoyl dehydrogenase [K00382; EC 1.8.1.4]
* gcvH (CPFRC_07250): glycine cleavage system protein GcvH [K02437]

## Modules complete in this genome
* C1-unit interconversion, prokaryotes (M00140)
* Betaine biosynthesis, choline => betaine (M00555)
* Glycine cleavage system (M00621)
